KBase model GCF_000252445.1: Amino sugar and nucleotide sugar metabolism
Organism: Deinococcus gobiensis I-0
12 reactions and 13 genes.
The model file names no subsystems; reactions are grouped by the subsystem or pathway that their identifiers have in BiGG, VMH, KEGG or MetaCyc, so a group may be only a fragment of its pathway.

1. N-Acetyl-D-glucosamine 6-phosphate 2-epimerase, EC 5.1.3.9
   N-Acetyl-D-glucosamine 6-phosphate <-> N-Acetylmannosamine 6-phosphate  (cytosol)
   Genes: DGO_RS16580

2. ATP:N-acyl-D-mannosamine 6-phosphotransferase, EC 2.7.1.60
   ATP + N-Acetyl-D-mannosamine <-> ADP + H+ + N-Acetylmannosamine 6-phosphate  (cytosol)
   Genes: DGO_RS07260

3. UDP-N-acetylmuramate:NADP+ oxidoreductase, EC 1.1.1.158, 1.3.1.98
   NADP + UDP-MurNAc <-> NADPH + H+ + UDP-N-acetylglucosamine enolpyruvate  (cytosol)
   Genes: DGO_RS04235

4. Phosphoenolpyruvate:UDP-N-acetyl-D-glucosamine 1-carboxyvinyl-transferase, EC 2.5.1.7
   UDP-N-acetylglucosamine + Phosphoenolpyruvate <-> Phosphate + UDP-N-acetylglucosamine enolpyruvate  (cytosol)
   Genes: DGO_RS09380

5. chitobiose N-acetylglucosaminohydrolase, EC 3.2.1.52
   H2O + Chitobiose -> 2 N-Acetyl-D-glucosamine  (cytosol)
   Genes: DGO_RS03100 and DGO_RS07040

6. Acetyl-CoA:D-glucosamine-1-phosphate N-acetyltransferase, EC 2.3.1.157
   Acetyl-CoA + D-Glucosamine1-phosphate -> CoA + H+ + N-Acetyl-D-glucosamine1-phosphate  (cytosol)
   Genes: DGO_RS11875

7. UTP:N-acetyl-alpha-D-glucosamine-1-phosphate uridylyltransferase, EC 2.7.7.23
   UTP + N-Acetyl-D-glucosamine1-phosphate <-> PPi + UDP-N-acetylglucosamine  (cytosol)
   Genes: DGO_RS11875

8. UDP-N-acetyl-D-glucosamine 2-epimerase, EC 3.2.1.183, 5.1.3.14
   H2O + UDP-N-acetylglucosamine -> UDP + N-Acetyl-D-mannosamine  (cytosol)
   Genes: DGO_RS08405

9. UDP-N-acetyl-D-glucosamine 4-epimerase, EC 5.1.3.2, 5.1.3.7
   UDP-N-acetylglucosamine <-> UDP-N-acetyl-D-galactosamine  (cytosol)
   Genes: DGO_RS15100 and DGO_RS14845

10. UDP-N-acetyl-D-glucosamine 2-epimerase, EC 5.1.3.14
   UDP-N-acetylglucosamine <-> UDP-N-acetyl-D-mannosamine  (cytosol)
   Genes: DGO_RS08405

11. D-Glucosamine 1-phosphate 1,6-phosphomutase, EC 5.4.2.10
   D-Glucosamine1-phosphate <-> D-Glucosamine phosphate  (cytosol)
   Genes: DGO_RS16240 and DGO_RS16315

12. D-glucosamine-6-phosphate aminohydrolase (ketol isomerizing), EC 3.5.99.6
   H2O + D-Glucosamine phosphate -> NH3 + D-fructose-6-phosphate  (cytosol)
   Genes: DGO_RS03110

Genes: DGO_RS08405, DGO_RS15100, DGO_RS14845, DGO_RS07260, DGO_RS03110, DGO_RS16580, DGO_RS04235, DGO_RS09380, DGO_RS03100, DGO_RS07040, DGO_RS11875, DGO_RS16240, DGO_RS16315